AGORA 1.03 Eubacterium ventriosum ATCC 27560: Butanoate metabolism
Organism: Eubacterium ventriosum ATCC 27560
7 reactions and 4 genes.

- crotonoyl-CoA(4-) + H+ + NADH -> Butanoyl-CoA + NAD+ in the cytosol. acyl-CoA dehydrogenase (butanoyl-CoA), encoded by 411463.4.peg.2409.
- crotonoyl-CoA(4-) + Oxidized ferredoxin + 2 H+ + 2 NADH <-> Butanoyl-CoA + Reduced ferredoxin + 2 NAD+ in the cytosol. Conversion of crotonoyl-CoA to butyryl-CoA by Bcd-Etf complex, no gene assigned.
- Butanoyl-CoA + phosphate <-> Butanoyl phosphate + CoA in the cytosol. Phosphate butyryltransferase (EC 2.3.1.19), encoded by 411463.4.peg.2419.
- ATP + butyrate <-> ADP + Butanoyl phosphate in the cytosol. Butyrate kinase, reversible (EC 2.7.2.7), encoded by 411463.4.peg.2418.
- Reduced ferredoxin [cytosol] + NAD+ [cytosol] <-> Oxidized ferredoxin [cytosol] + H+ [extracellular space] + NADH [cytosol]. Ferredoxin:NAD oxidoreductase, generating a proton motive force, no gene assigned.
- Acetoacetyl-CoA + H+ + NADPH -> (S)-3-hydroxybutanoyl-CoA(4-) + NADP+ in the cytosol. acetoacetyl-CoA reductase reversible, encoded by 411463.4.peg.2408.
- (S)-3-hydroxybutanoyl-CoA(4-) <-> (R)-3-hydroxybutanoyl-CoA(4-) in the cytosol. (S)-3-Hydroxybutanoyl-coa[c] 3-epimerase, no gene assigned.